One carbon pool by folate in Lacticaseibacillus thailandensis DSM 22698 = JCM 13996
Subsystem of Lactobacillus thailandensis DSM 22698 = JCM 13996 (Tjmoutinho/Lactobacillus), a genome-scale metabolic model of Lacticaseibacillus thailandensis DSM 22698 = JCM 13996. It holds 9 reactions and 7 genes.
The model file names no subsystems; reactions are grouped by the subsystem or pathway that their identifiers have in BiGG, VMH, KEGG or MetaCyc, so a group may be only a fragment of its pathway.

1. 5,10-methylenetetrahydrofolate:NADP+ oxidoreductase (rxn00907_c), EC 1.5.1.5
   NADP + 5-10-Methylenetetrahydrofolate <=> NADPH + 5-10-Methenyltetrahydrofolate  (cytosol)
   Genes: 1423810_._3_._peg_._1747 and 1423810_._3_._peg_._1747

2. 5,10-Methenyltetrahydrofolate 5-hydrolase(decyclizing) (rxn01211_c), EC 3.5.4.9
   H2O + 5-10-Methenyltetrahydrofolate <=> H+ + 10-Formyltetrahydrofolate  (cytosol)
   Genes: (1423810_._3_._peg_._549 or 1423810_._3_._peg_._550 or 1423810_._3_._peg_._551) or (1423810_._3_._peg_._1747 and 1423810_._3_._peg_._1747)

3. Formate:tetrahydrofolate ligase (ADP-forming) (rxn00690_c), EC 6.3.4.3
   ATP + Formate + Tetrahydrofolate <=> ADP + Phosphate + 10-Formyltetrahydrofolate  (cytosol)
   Genes: 1423810_._3_._peg_._549 or 1423810_._3_._peg_._550 or 1423810_._3_._peg_._551

4. rxn03005 (rxn03005_c), EC 2.1.2.2
   2 H+ + Tetrahydrofolate + N-Formyl-GAR <=> H2O + 5-10-Methenyltetrahydrofolate + GAR  (cytosol)
   Genes: 1423810_._3_._peg_._2600

5. S-Aminomethyldihydrolipoylprotein:(6S)-tetrahydrofolate aminomethyltransferase (ammonia-forming) (rxn01652_c), EC 2.1.2.10
   H2O + 5-10-Methenyltetrahydrofolate <=> H+ + 5-Formyltetrahydrofolate  (cytosol)
   Genes: 1423810_._3_._peg_._2600

6. 5-Formyltetrahydrofolate:L-glutamate N-formiminotransferase (rxn02283_c), EC 2.1.2.5
   L-Glutamate + 5-Formyltetrahydrofolate <=> H+ + Tetrahydrofolate + N-Formyl-L-glutamate  (cytosol)
   Genes: 1423810_._3_._peg_._794

7. 5-Formyltetrahydrofolate cyclo-ligase (ADP-forming) (rxn01653_c), EC 6.3.3.2
   ATP + 5-Formyltetrahydrofolate => ADP + Phosphate + 5-10-Methenyltetrahydrofolate  (cytosol)
   Genes: 1423810_._3_._peg_._2148

8. 5,6,7,8-Tetrahydrofolate:NAD+ oxidoreductase (rxn14120_c), EC 1.5.1.3
   2 NADH + 2 H+ + Folate => 2 NAD + Tetrahydrofolate  (cytosol)

9. 5-methyltetrahydrofolate:NADP+ oxidoreductase (rxn00910_c), EC 1.5.1.20
   NADPH + H+ + 5-10-Methylenetetrahydrofolate => NADP + 5-Methyltetrahydrofolate  (cytosol)

Genes: 1423810_._3_._peg_._1747, 1423810_._3_._peg_._794, 1423810_._3_._peg_._549, 1423810_._3_._peg_._550, 1423810_._3_._peg_._551, 1423810_._3_._peg_._2148, 1423810_._3_._peg_._2600